Cardiolipin Biosynthesis CL(18:2(9Z,12Z)/22:5(4Z,7Z,10Z,13Z,16Z)/14:0/18:4(6Z,9Z,12Z,15Z)) (SMP0218501)

Organism: Homo sapiens
Category: Metabolite Pathway / Metabolic

Description
Cardiolipin (CL) is an important component of the inner mitochondrial membrane where it constitutes about 20% of the total lipid composition. It is essential for the optimal function of numerous enzymes that are involved in mitochondrial energy metabolism (Wikipedia). Cardiolipin biosynthesis occurs mainly in the mitochondria, but there also exists an alternative synthesis route for CDP-diacylglycerol that takes place in the endoplasmic reticulum. This second route may supplement this pathway. All membrane-localized enzymes are coloured dark green in the image. First, dihydroxyacetone phosphate (or glycerone phosphate) from glycolysis is used by the cytosolic enzyme glycerol-3-phosphate dehydrogenase [NAD(+)] to synthesize sn-glycerol 3-phosphate. Second, the mitochondrial outer membrane enzyme glycerol-3-phosphate acyltransferase esterifies an acyl-group to the sn-1 position of sn-glycerol 3-phosphate to form 1-acyl-sn-glycerol 3-phosphate (lysophosphatidic acid or LPA). Third, the enzyme 1-acyl-sn-glycerol-3-phosphate acyltransferase converts LPA into phosphatidic acid (PA or 1,2-diacyl-sn-glycerol 3-phosphate) by esterifying an acyl-group to the sn-2 position of the glycerol backbone. PA is then transferred to the inner mitochondrial membrane to continue cardiolipin synthesis. Fourth, magnesium-dependent phosphatidate cytidylyltransferase catalyzes the conversion of PA into CDP-diacylglycerol. Fifth, CDP-diacylglycerol--glycerol-3-phosphate 3-phosphatidyltransferase synthesizes phosphatidylglycerophosphate (PGP). Sixth, phosphatidylglycerophosphatase and protein-tyrosine phosphatase dephosphorylates PGP to form phosphatidylglycerol (PG). Last, cardiolipin synthase catalyzes the synthesis of cardiolipin by transferring a phosphatidyl group from a second CDP-diacylglycerol to PG. It requires a divalent metal cation cofactor.

References
PMID 16678169, PMID 21173190, PMID 22409430, PMID 18238778, PMID 16460752, PMID 24549054, PMID 7772607, PMID 14702039, PMID 17974005